1382920.3 (emmamglass/Bacterial_Pathogens_GENRE_Database): Alanine, aspartate and glutamate metabolism
Organism: Helicobacter pylori oki102
15 reactions and 14 genes.
The model file names no subsystems; reactions are grouped by the subsystem or pathway that their identifiers have in BiGG, VMH, KEGG or MetaCyc, so a group may be only a fragment of its pathway.
The model names genes by KEGG entries, such as hpyb:HPOKI102_01850. These are probably homologs, not this organism's own genes.

reaction | equation | compartment | EC | gene rule | PMID
rxn24177_c: 2-Oxosuccinamate amidohydrolase | 2-Oxosuccinamate + H2O ⇌ Oxaloacetate + NH3 | cytosol | 3.5.1.-, 3.5.1.3 | hpyb:HPOKI102_01850 | -
rxn30355_c: 2-oxoglutarate-glutamate aminotransferase | 2-Oxoglutarate + L-Aspartate ⇌ L-Glutamate + Oxaloacetate | cytosol | 2.6.1.1 | hpyb:HPOKI102_03655 | -
rxn27889_c: GOGAT | NADP + 2 L-Glutamate ⇌ NADPH + 2-Oxoglutarate + L-Glutamine + H+ | cytosol | 1.4.1.13 | fpe:Ferpe_2010 | -
rxn27887_c: Glutamate Dehydrogenase 2 | H2O + NADP + L-Glutamate ⇌ NADPH + NH3 + 2-Oxoglutarate + H+ | cytosol | 1.4.1.3, 1.4.1.4 | fpe:Ferpe_2010 or hpyb:HPOKI102_05635 | -
rxn31885_c: 2-Oxoglutaramate amidohydrolase | 2-Oxoglutaramate + H2O ⇌ NH3 + 2-Oxoglutarate | cytosol | 3.5.1.-, 3.5.1.111, 3.5.1.3 | hpyb:HPOKI102_01850 | -
rxn30680_c: GLUN | H2O + L-Glutamine → NH3 + L-Glutamate | cytosol | 3.5.1.2, 3.5.1.38, 6.3.5.4 | hpyb:HPOKI102_04805 or haxi:HAALTHF_04080n or hpyb:HPOKI102_06560 | -
rxn32371_c: Glucosamine--Fructose-6-Phosphate Aminotransferase (Isomerizing) | L-Glutamine + D-fructose-6-phosphate ⇌ D-Glucosamine phosphate + L-Glutamate | cytosol | 2.6.1.16 | hpyo:HPOK113_1446 | -
rxn19836_c: Glutamate-Ammonia Ligase | ATP + NH3 + L-Glutamate → ADP + Phosphate + L-Glutamine + H+ | cytosol | 6.3.1.2 | hpyb:HPOKI102_04465 | -
rxn00416_c: L-aspartate:L-glutamine amido-ligase (AMP-forming) | H2O + ATP + L-Aspartate + L-Glutamine → PPi + AMP + L-Glutamate + 2 H+ + L-Asparagine | cytosol | 6.3.5.4 | - | -
rxn33563_c: (S)-1-Pyrroline-5-Carboxylate:Nadp+ Oxidoreductase | 2 H2O + NADP + 1-Pyrroline-5-carboxylate ⇌ NADPH + L-Glutamate + H+ | cytosol | 1.5.1.12 | hpyb:HPOKI102_00540 | -
rxn32901_c: 1-Pyrroline-5-Carboxylate Dehydrogenase | 2 H2O + NAD + 1-Pyrroline-5-carboxylate ⇌ NADH + L-Glutamate + H+ | cytosol | 1.5.1.12 | hpyb:HPOKI102_00540 | -
rxn30618_c: ASNN | L-Asparagine + H2O → NH3 + L-Aspartate | cytosol | 3.5.1.1, 3.5.1.38 | hpyb:HPOKI102_03435 | -
rxn00347_c: L-Aspartate ammonia-lyase | L-Aspartate ⇌ Fumarate + NH3 | cytosol | 3.5.1.38, 4.3.1.1 | hpo:HMPREF4655_20951 | -
rxn00278_c: L-Alanine:NAD+ oxidoreductase (deaminating) | H2O + NAD + L-Alanine ⇌ Pyruvate + NADH + NH3 + H+ | cytosol | 1.4.1.1 | hpyb:HPOKI102_07800 | -
rxn32557_c: Alanine--Glyoxylate Aminotransferase | L-Alanine + Glyoxalate ⇌ Pyruvate + Glycine | cytosol | 2.6.1.44 | pur:AOC03_11545 | -

Genes: hpo:HMPREF4655_20951, fpe:Ferpe_2010, hpyb:HPOKI102_05635, hpyb:HPOKI102_04805, haxi:HAALTHF_04080n, hpyb:HPOKI102_06560, hpyb:HPOKI102_01850, hpyb:HPOKI102_07800, hpyo:HPOK113_1446, hpyb:HPOKI102_03435, pur:AOC03_11545, hpyb:HPOKI102_03655, hpyb:HPOKI102_04465, hpyb:HPOKI102_00540